One subsystem of AGORA2 Bacillus cereus BAG1X2 2, a genome-scale metabolic model of Bacillus cereus BAG1X2 2, version 2.01: 21 reactions and 46 genes.

1. Acetyl Coenzyme A C-Acetyltransferase, EC 2.3.1.9
   2 Acetyl-CoA <-> Acetoacetyl-CoA + Coenzyme A  (cytosol)
   Genes: ICK_RS00800 or (ICK_RS07545 or ICK_RS09640 or ICK_RS02395) or (ICK_RS09640 or WP_000552075.1 or ICK_RS07545 or WP_016080664.1 or WP_001206331.1 or WP_016079636.1 or ICK_RS02395)
   Rhea 21039; KEGG R00238; MetaNetX MNXR95194

2. 2-Aminomuconate Reductase, EC 1.5.1.-
   2-aminomuconate(2-) + Water + proton + Nicotinamide adenine dinucleotide phosphate - reduced -> 2-oxoadipate(2-) + Nicotinamide adenine dinucleotide phosphate + Ammonium  (cytosol)
   Genes: WP_000259556.1
   KEGG R01938; MetaNetX MNXR95807

3. anthranilate synthase, EC 4.1.3.27
   chorismate + L-glutamine -> anthranilate + L-glutamate + proton + Pyruvate  (cytosol)
   Genes: 1053174.3.4364_2.peg or 1053174.3.4365_1.peg
   MetaNetX MNXR32743

4. anthranilate phosphoribosyltransferase, EC 2.4.2.18
   anthranilate + 5-Phospho-alpha-D-ribose 1-diphosphate -> Diphosphate + N-(5-Phospho-D-ribosyl)anthranilate  (cytosol)
   Genes: 1053174.3.4363_5.peg
   MetaNetX MNXR68365

5. phosphoribosylanthranilate isomerase, EC 5.3.1.24
   N-(5-Phospho-D-ribosyl)anthranilate <-> 1-(2-Carboxyphenylamino)-1-deoxy-D-ribulose 5-phosphate  (cytosol)
   Genes: 1053174.3.4361_6.peg
   MetaNetX MNXR4422

6. indole-3-glycerol-phosphate synthase, EC 4.1.1.48
   1-(2-Carboxyphenylamino)-1-deoxy-D-ribulose 5-phosphate + proton -> C-(3-Indolyl)-glycerol 3-phosphate + Carbon dioxide + Water  (cytosol)
   Genes: 1053174.3.4362_9.peg
   MetaNetX MNXR3091

7. tryptophan synthase (indoleglycerol phosphate), EC 4.2.1.20
   C-(3-Indolyl)-glycerol 3-phosphate + L-serine -> Glyceraldehyde 3-phosphate + Water + L-tryptophan  (cytosol)
   Genes: 1053174.3.4359_10.peg or 1053174.3.4360_11.peg
   MetaNetX MNXR7565

8. (1S,2R)-1-C-(indol-3-yl)glycerol 3-phosphate, EC 4.2.1.20
   C-(3-Indolyl)-glycerol 3-phosphate <-> Glyceraldehyde 3-phosphate + Indole  (cytosol)
   Genes: (ICK_RS21205 and ICK_RS21210) or ICK_RS05130
   MetaNetX MNXR9546

9. tryptophan synthase (indole), EC 4.2.1.122, 4.2.1.20
   Indole + L-serine -> Water + L-tryptophan  (cytosol)
   Genes: (ICK_RS21210 and ICK_RS21205) or ICK_RS05130

10. Tryptophan 2-monooxygenase, EC 1.13.12.3
   O2 + L-tryptophan -> Carbon dioxide + Water + Indole-3-acetamide  (cytosol)
   Genes: ICK_RS18125 or ICK_RS17665
   MetaNetX MNXR7538

11. L-Tryptophan:Oxygen 2, 3-Oxidoreductase (Decyclizing), EC 1.13.11.11, 1.13.11.52
   O2 + L-tryptophan -> N-formyl-L-kynurenine  (cytosol)
   Genes: (WP_016081331.1 or ICK_RS13795) or (WP_016081331.1 or ICK_RS13795)
   KEGG R00678; MetaNetX MNXR104944

12. N-Formyl-L-Kynurenine Amidohydrolase, EC 3.5.1.9
   N-formyl-L-kynurenine + Water -> L-kynurenine + Formate + proton  (cytosol)
   Genes: ICK_RS13790 or WP_016081330.1
   Rhea 13012; KEGG R01959; MetaNetX MNXR99596

13. Kynurenine 3-Monooxygenase, EC 1.14.13.9
   L-kynurenine + proton + Nicotinamide adenine dinucleotide phosphate - reduced + O2 -> Water + 3-hydroxy-L-kynurenine + Nicotinamide adenine dinucleotide phosphate  (cytosol)
   Genes: ICK_RS13885
   Rhea 20548; KEGG R01960; MetaNetX MNXR100947

14. 3-Hydroxy-L-Kynurenine Hydrolase, EC 3.7.1.3
   Water + 3-hydroxy-L-kynurenine -> 3-hydroxyanthranilate + L-alanine  (cytosol)
   Genes: ICK_RS13785 or WP_016081329.1
   Rhea 25146; KEGG R02668; MetaNetX MNXR100656

15. Catalase, EC 1.11.1.6
   2 3-hydroxyanthranilate + 4 O2 -> Cinnavalininate + 2 Hydrogen peroxide + 4 proton + 2 superoxide  (cytosol)
   Genes: ICK_RS03590 or ICK_RS21640 or WP_016081126.1 or ICK_RS12505 or WP_016082491.1
   KEGG R02670

16. anthranilate synthase 2, EC 4.1.3.27
   chorismate + Ammonium -> anthranilate + Water + proton + Pyruvate  (cytosol)
   Genes: (ICK_RS21235 and ICK_RS21230) or (WP_016081728.1 or ICK_RS16010)
   MetaNetX MNXR81688

17. 5-(2-Formylethyl)-4,6-dihydroxypicolinate: NADP+ Oxidoreductase
   5-(beta-Formylethyl)-4,6-dihydroxypicolinate + Water + Nicotinamide adenine dinucleotide phosphate <-> 5-(beta-Carboxyethyl)-4,6-dihydroxypicolinate + 2 proton + Nicotinamide adenine dinucleotide phosphate - reduced  (cytosol)
   Genes: ICK_RS15655 or WP_016081670.1 or ICK_RS08750 or WP_016080543.1

18. 5-(2-Formylethyl)-4,6-dihydroxypicolinate: NAD+ Oxidoreductase
   5-(beta-Formylethyl)-4,6-dihydroxypicolinate + Water + Nicotinamide adenine dinucleotide <-> 5-(beta-Carboxyethyl)-4,6-dihydroxypicolinate + 2 proton + Nicotinamide adenine dinucleotide - reduced  (cytosol)
   Genes: ICK_RS15655 or WP_016081670.1 or WP_016080543.1 or ICK_RS08750

19. 3-Hydroxy-L-glutamate 1-carboxy-lyase
   3-Hydroxy-L-glutamate + proton <-> 4-Amino-3-hydroxybutanoate + Carbon dioxide  (cytosol)
   Genes: WP_016081650.1 or ICK_RS22325

20. Picolinic Acid Decarboxylase, EC 4.1.1.45
   cis,cis-2-amino-3-(3-oxoprop-1-enyl)but-2-enedioate + proton -> 2-aminomuconate 6-semialdehyde(1-) + Carbon dioxide  (cytosol)
   Genes: WP_016079985.1
   Rhea 16560; KEGG R04323; MetaNetX MNXR102410

21. serotonin O-methyltransferase
   5-Methyltetrahydrofolate + Serotonin <-> 5-Methoxytryptamine + proton + 5,6,7,8-Tetrahydrofolate  (cytosol)
   Genes: WP_016082457.1 or ICK_RS21375

Subsystem: Tryptophan metabolism